One subsystem of AGORA2 Salmonella enterica subsp enterica serovar Agona str 38 O 03, a genome-scale metabolic model of Salmonella enterica subsp enterica serovar Agona str 38 O 03, version 2.01: 10 reactions and 21 genes.

- 2-Dehydro-3-deoxy-D-galactonate 6-phosphate <=> Glyceraldehyde 3-phosphate + Pyruvate in the cytosol. 2-dehydro-3-deoxy-6-phosphogalactonate aldolase (EC 4.1.2.21), encoded by SA38_RS12910. MetaNetX MNXR55208.
- 6-Phospho-D-galactose <=> D-Tagatose 6-phosphate in the cytosol. galactose-6-phosphate isomerase (EC 5.3.1.26), encoded by SA38_RS10320 or WP_000151705.1. MetaNetX MNXR55526.
- Galactitol 1-phosphate + NAD+ <=> H+ + NADH + D-Tagatose 6-phosphate in the cytosol. Galactitol-1-phosphate dehydrogenase (EC 1.1.1.251), encoded by (SA38_RS12175 or WP_000844173.1 or SA38_RS12660 or SA38_RS12185 or WP_000869376.1 or WP_000866539.1) or (SA38_RS12175 or WP_000844173.1 or SA38_RS12660 or SA38_RS12185 or WP_000869376.1 or WP_000866539.1). MetaNetX MNXR2713.
- ATP + D-Galactose => ADP + D-galactopyranose 1-phosphate + H+ in the cytosol. Galactokinase (EC 2.7.1.6), encoded by WP_001049357.1 or SA38_RS24060. MetaNetX MNXR32659.
- D-galactopyranose 1-phosphate + H+ + UTP <=> Diphosphate + UDP-D-galactose(2-) in the cytosol. Galactose-1-Phosphate Uridylyltransferase (EC 2.7.7.10, 2.7.7.64), encoded by SA38_RS24055 or WP_000187473.1. Rhea 14212; KEGG R00502; MetaNetX MNXR100014.
- UDPglucose <=> UDP-D-galactose(2-) in the cytosol. UDPglucose 4-Epimerase (EC 5.1.3.2), encoded by WP_001265467.1 or SA38_RS24050 or SA38_RS21945. KEGG R00291; MetaNetX MNXR105057.
- D-galactopyranose 1-phosphate + UDPglucose <=> D-Glucose 1-phosphate + UDP-D-galactose(2-) in the cytosol. UDPglucose-Hexose-1-Phosphate Uridylyltransferase (EC 2.7.7.12), no gene assigned. KEGG R00955; MetaNetX MNXR105090.
- D-Glucose 1-phosphate + H+ + UTP <=> Diphosphate + UDPglucose in the cytosol. UTP-Glucose-1-Phosphate Uridylyltransferase (EC 2.7.7.9), encoded by WP_000981469.1 or WP_000729450.1 or SA38_RS21900 or SA38_RS23825. MetaNetX MNXR69105.
- Galactitol 1-phosphate + NAD+ <=> L-Tagatose 6-phosphate + NADH in the cytosol. galactitol-1-phosphate:NAD+ oxidoreductase, encoded by SA38_RS12175 or SA38_RS12660 or WP_000844173.1 or WP_000869376.1 or SA38_RS12185 or WP_000866539.1.
- 1,4-Lactone + H2O <=> 4-Hydroxyacid + H+ in the cytosol. 1,4-Lactone hydroxyacylhydrolase, encoded by WP_000560527.1.

Genes: SA38_RS12910, SA38_RS10320, WP_000151705.1, WP_001049357.1, SA38_RS24060, SA38_RS24055, WP_000187473.1, WP_000981469.1, WP_000729450.1, SA38_RS21900, SA38_RS23825, SA38_RS12175, WP_000844173.1, SA38_RS12660, SA38_RS12185, WP_000869376.1, WP_000866539.1, WP_000560527.1, WP_001265467.1, SA38_RS24050, SA38_RS21945

Subsystem: Galactose metabolism